thiamine salvage IV (yeast) in an organism or community that the file does not name
Subsystem of output_orthofinder_from_ec042 (PaulineGHG/aucomana), a genome-scale metabolic model of an organism or community that the file does not name. It holds 3 reactions and 4 genes.

reaction | equation | compartment | EC | gene rule | PMID
phosphomethylpyrimidine kinase | 4-amino-2-methyl-5-(phosphooxymethyl)pyrimidine + ATP → 4-amino-2-methyl-5-(diphosphooxymethyl)pyrimidine + ADP | cytosol | - | c2630 | -
thiamine-phosphate pyrophosphorylase | 4-methyl-5-(2-phosphooxyethyl)thiazole + 4-amino-2-methyl-5-(diphosphooxymethyl)pyrimidine + H+ → thiamine phosphate + diphosphate | cytosol | - | c4950 | -
4-methyl-5(b-hydroxyethyl)-thiazole monophosphate biosynthesis protein | ATP + 5-(2-hydroxyethyl)-4-methylthiazole → H+ + ADP + 4-methyl-5-(2-phosphooxyethyl)thiazole | cytosol | - | (c0535) or (c2631) | -